Lactobacillus rhamnosus strain Lrh5 (Tjmoutinho/Lactobacillus): Naphthalene degradation
Organism: Lacticaseibacillus rhamnosus
7 reactions and 3 genes.
The model file names no subsystems; reactions are grouped by the subsystem or pathway that their identifiers have in BiGG, VMH, KEGG or MetaCyc, so a group may be only a fragment of its pathway.

- H2O + NAD + 3-Methylsalicylaldehyde ⇌ NADH + 2 H+ + 3-Methylsalicylate in the cytosol. rxn04723 (EC 1.2.1.-), encoded by 47715_._154_._peg_._2579.
- NAD + (2-Naphthyl)methanol ⇌ NADH + H+ + 2-Naphthaldehyde in the cytosol. (2-naphthyl)methanol:NAD+ oxidoreductase (EC 1.1.1.1), encoded by 47715_._154_._peg_._1627 or 47715_._154_._peg_._385.
- H2O + NAD + 2-Naphthaldehyde ⇌ NADH + 2 H+ + 2-Naphthoic acid in the cytosol. rxn04737 (EC 1.2.1.-), encoded by 47715_._154_._peg_._2579.
- H2O + NAD + Salicylaldehyde ⇌ NADH + 2 H+ + SALC in the cytosol. salicylaldehyde:NAD+ oxidoreductase (EC 1.2.1.-, 1.2.1.65), encoded by 47715_._154_._peg_._2579.
- NAD + 1-Naphthalenemethanol ⇌ NADH + H+ + 1-Naphthaldehyde in the cytosol. 1-hydroxymethylnaphthalene:NAD+ oxidoreductase (EC 1.1.1.1), encoded by 47715_._154_._peg_._1627 or 47715_._154_._peg_._385.
- H2O + NAD + 1-Naphthaldehyde ⇌ NADH + 2 H+ + 1-Naphthoic acid in the cytosol. rxn04727 (EC 1.2.1.-), encoded by 47715_._154_._peg_._2579.
- H2O + NAD + 4-Hydroxymethylsalicylaldehyde ⇌ NADH + 2 H+ + 4-Hydroxymethylsalicylate in the cytosol. rxn04744 (EC 1.2.1.-), encoded by 47715_._154_._peg_._2579.

Genes: 47715_._154_._peg_._2579, 47715_._154_._peg_._1627, 47715_._154_._peg_._385